PEP-dependent transporter in an organism or community that the file does not name
Subsystem of SRR9220673.asm1 (Gibbons-Lab/2021_microbiome_course_data), a genome-scale metabolic model of an organism or community that the file does not name. It holds 4 reactions and 5 genes.
The model file names no subsystems; reactions are grouped by the subsystem or pathway that their identifiers have in BiGG, VMH, KEGG or MetaCyc, so a group may be only a fragment of its pathway.

1. CELLBpts_2
   Cellobiose [extracellular space] + 2 H+ [cytosol] + Phosphoenolpyruvate [cytosol] -> Cellobiose 6 phosphate C12H21O14P [cytosol] + Pyruvate [cytosol]

2. GLCADpts
   Alpha D-glucose [extracellular space] + Phosphoenolpyruvate [cytosol] -> Alpha-D-glucose 6 phosphate [cytosol] + Pyruvate [cytosol]
   Genes: k141_242_19 or k141_98_32

3. D-sorbitol transport via PEP:Pyr PTS (SBTpts)
   Phosphoenolpyruvate [cytosol] + D-Sorbitol [extracellular space] -> Pyruvate [cytosol] + D-Sorbitol 6-phosphate [cytosol]
   Genes: k141_115_47 and k141_387_17

4. TGTpts
   Phosphoenolpyruvate [cytosol] + Tagatose [extracellular space] -> Pyruvate [cytosol] + D-Tagatose 6-phosphate [cytosol]
   Genes: k141_72_35